Transport, extracellular in an organism or community that the file does not name
Subsystem of NP_bin_27_pep (JianfengLiu1/Biohydrogen_GEMs_iMeta), a genome-scale metabolic model of an organism or community that the file does not name. It holds 28 reactions and 5 genes.
The model file names no subsystems; reactions are grouped by the subsystem or pathway that their identifiers have in BiGG, VMH, KEGG or MetaCyc, so a group may be only a fragment of its pathway.

1. Acetaldehyde reversible transport
   Acetaldehyde [extracellular space] <-> Acetaldehyde [cytosol]
   Genes: none (spontaneous)

2. L arganine reversible transport via proton symport
   L-Arginine [extracellular space] + H+ [extracellular space] -> L-Arginine [cytosol] + H+ [cytosol]
   Genes: NP_bin_27_GM000223

3. Benzoate transport (diffusion)
   Benzoate [extracellular space] <-> Benzoate [cytosol]
   Genes: none (spontaneous)

4. CO2 transporter via diffusion
   CO2 [extracellular space] <-> CO2 [cytosol]
   Genes: none (spontaneous)

5. CO transporter via diffusion
   Carbon monoxide [cytosol] <-> Carbon monoxide [extracellular space]

6. Deoxycytidine transport in via proton symport
   Deoxycytidine [extracellular space] + H+ [extracellular space] -> Deoxycytidine [cytosol] + H+ [cytosol]

7. Ethanol reversible transport via proton symport
   Ethanol [extracellular space] + H+ [extracellular space] -> Ethanol [cytosol] + H+ [cytosol]

8. Iron  II  transport
   Fe2+ [extracellular space] -> Fe2+ [cytosol]
   Genes: NP_bin_27_GM001650

9. D glucosamine 6 phosphate reversible uniport
   D-Glucosamine 6-phosphate [extracellular space] <-> D-Glucosamine 6-phosphate [cytosol]

10. Glycoaldehydye reversible transport
   Glycolaldehyde [extracellular space] <-> Glycolaldehyde [cytosol]

11. Glyceraldehyde facilitated diffusion
   D-Glyceraldehyde [extracellular space] <-> D-Glyceraldehyde [cytosol]
   Genes: NP_bin_27_GM001033

12. Glycerol transport via channel
   Glycerol [cytosol] <-> Glycerol [extracellular space]
   Genes: NP_bin_27_GM001033

13. Oxidized glutathione irreversible uniport
   Oxidized glutathione [extracellular space] -> Oxidized glutathione [cytosol]

14. Glutathione transport
   Reduced glutathione [cytosol] -> Reduced glutathione [extracellular space]

15. H2O transport via diffusion
   H2O [extracellular space] <-> H2O [cytosol]
   Genes: none (spontaneous)

16. HMR 9638
   4-Aminobutanal [cytosol] <-> 4-Aminobutanal [extracellular space]

17. Nmntp
   H+ [extracellular space] + NMN [extracellular space] -> H+ [cytosol] + NMN [cytosol]

18. Octadecenoate  n C181  transport in via uniport
   Octadecenoate (n-C18:1) [extracellular space] <-> Octadecenoate (n-C18:1) [cytosol]

19. Orotic acid transport inout via proton symporter
   H+ [extracellular space] + Orotate [extracellular space] -> H+ [cytosol] + Orotate [cytosol]

20. Heme transport
   Protoheme [extracellular space] <-> Protoheme [cytosol]

21. Phosphate reversible transport via symport
   H+ [extracellular space] + Phosphate [extracellular space] -> H+ [cytosol] + Phosphate [cytosol]
   Genes: NP_bin_27_GM000701

22. L proline reversible transport via proton symport
   H+ [extracellular space] + L-Proline [extracellular space] -> H+ [cytosol] + L-Proline [cytosol]
   Genes: NP_bin_27_GM000796

23. Na+/Proline-L symporter
   Sodium [extracellular space] + L-Proline [extracellular space] -> Sodium [cytosol] + L-Proline [cytosol]
   Genes: NP_bin_27_GM000796

24. Putrescine/ornithine antiporter
   Ornithine [cytosol] + Putrescine [extracellular space] <-> Ornithine [extracellular space] + Putrescine [cytosol]

25. Thymine reversible transport via facilated diffusion
   Thymine [extracellular space] <-> Thymine [cytosol]

26. Uracil transport via facilated diffusion
   Uracil [extracellular space] <-> Uracil [cytosol]

27. Urea transport via facilitate diffusion
   Urea [extracellular space] <-> Urea [cytosol]
   Genes: NP_bin_27_GM001033

28. Uridine transport in via proton symport
   H+ [extracellular space] + Uridine [extracellular space] -> H+ [cytosol] + Uridine [cytosol]

Genes: NP_bin_27_GM000223, NP_bin_27_GM001650, NP_bin_27_GM001033, NP_bin_27_GM000701, NP_bin_27_GM000796